Lactobacillus delbrueckii subsp. bulgaricus strain ND04 (Tjmoutinho/Lactobacillus): Glycerophospholipid metabolism
Organism: Lactobacillus delbrueckii subsp. bulgaricus
9 reactions and 14 genes.
The model file names no subsystems; reactions are grouped by the subsystem or pathway that their identifiers have in BiGG, VMH, KEGG or MetaCyc, so a group may be only a fragment of its pathway.

1. sn-Glycero-3-phosphocholine glycerophosphohydrolase, EC 3.1.4.2, 3.1.4.46
   H2O + Glycerophosphocholine → H+ + Glycerol-3-phosphate + Choline  (cytosol)
   Genes: 1585_._25_._peg_._1306 or 1585_._25_._peg_._1309

2. sn-Glycerol-3-phosphate:NADP+ 2-oxidoreductase, EC 1.1.1.94
   NADP + Glycerol-3-phosphate ⇌ NADPH + H+ + Glycerone-phosphate  (cytosol)
   Genes: (1585_._25_._peg_._1252 or 1585_._25_._peg_._1273 or 1585_._25_._peg_._487) or (1585_._25_._peg_._1252 or 1585_._25_._peg_._1273 or 1585_._25_._peg_._487)

3. sn-Glycerol-3-phosphate:NAD+ 2-oxidoreductase, EC 1.1.1.8, 1.1.1.94
   NAD + Glycerol-3-phosphate ⇌ NADH + H+ + Glycerone-phosphate  (cytosol)
   Genes: (1585_._25_._peg_._1252 or 1585_._25_._peg_._1273 or 1585_._25_._peg_._487) or (1585_._25_._peg_._1252 or 1585_._25_._peg_._1273 or 1585_._25_._peg_._487)

4. Acyl-CoA:glycerone-phosphate O-acyltransferase, EC 2.3.1.42
   Glycerone-phosphate + Acyl-CoA ⇌ CoA + Acylglycerone phosphate  (cytosol)
   Genes: 1585_._25_._peg_._1681 or 1585_._25_._peg_._1953 or 1585_._25_._peg_._1954 or 1585_._25_._peg_._965

5. sn-Glycero-3-phosphoethanolamine glycerophosphohydrolase, EC 3.1.4.2, 3.1.4.46
   H2O + Glycerophosphoethanolamine ⇌ H+ + Glycerol-3-phosphate + Aminoethanol  (cytosol)
   Genes: 1585_._25_._peg_._1306 or 1585_._25_._peg_._1309

6. CTP:sn-glycerol-3-phosphate cytidylyltransferase, EC 2.7.7.39
   CTP + Glycerol-3-phosphate ⇌ PPi + CDPglycerol  (cytosol)
   Genes: 1585_._25_._peg_._1251 or 1585_._25_._peg_._1293

7. ethanolamine ammonia-lyase (acetaldehyde-forming), EC 4.3.1.7
   Aminoethanol ⇌ NH3 + Acetaldehyde  (cytosol)
   Genes: 1585_._25_._peg_._1696

8. ATP:choline phosphotransferase, EC 2.7.1.32
   ATP + Choline ⇌ ADP + H+ + Phosphocholine  (cytosol)
   Genes: 1585_._25_._peg_._149

9. CTP:ethanolamine-phosphate cytidylyltransferase, EC 2.7.7.14
   CTP + Phosphoethanolamine ⇌ PPi + CDPethanolamine  (cytosol)
   Genes: 1585_._25_._peg_._1645